A KEGG organism pathway
Organism: Escherichia coli O157:H7 EDL933 (EHEC) (Prokaryotes > Bacteria > Enterobacteria > Escherichia)
The steps and any description are KEGG's general ones. This genome's genes are matched to them by orthology.

Reaction sequence 1:
1. beta-D-Glucose 6-phosphate => D-Glucono-1,5-lactone 6-phosphate. beta-D-Glucose 6-phosphate + NADP+ <=> D-Glucono-1,5-lactone 6-phosphate + NADPH + H+ (R02736, EC 1.1.1.363, 1.1.1.49). Catalysed by glucose-6-phosphate 1-dehydrogenase: zwf (Z2904). Alternatively: beta-D-Glucose 6-phosphate + NAD+ <=> D-Glucono-1,5-lactone 6-phosphate + NADH + H+ (R10907, EC 1.1.1.363). Catalysed by glucose-6-phosphate 1-dehydrogenase: zwf.
2. D-Glucono-1,5-lactone 6-phosphate => 6-Phospho-D-gluconate. D-Glucono-1,5-lactone 6-phosphate + H2O <=> 6-Phospho-D-gluconate (R02035, EC 3.1.1.31). Catalysed by 6-phosphogluconolactonase: ybhE (Z0938).
3. 6-Phospho-D-gluconate => D-Ribulose 5-phosphate. 6-Phospho-D-gluconate + NADP+ <=> D-Ribulose 5-phosphate + CO2 + NADPH + H+ (R01528, EC 1.1.1.44). Catalysed by 6-phosphogluconate dehydrogenase: gnd (Z3191). Alternatively: 6-Phospho-D-gluconate + NAD+ <=> D-Ribulose 5-phosphate + CO2 + NADH + H+ (R10221, EC 1.1.1.343). Catalysed by 6-phosphogluconate dehydrogenase: gnd.
4. D-Ribulose 5-phosphate <=> D-Xylulose 5-phosphate (R01529, EC 5.1.3.1). Catalysed by ribulose-phosphate 3-epimerase: rpe (Z4739).
5. From the product of step 3: D-Ribulose 5-phosphate <=> D-Ribose 5-phosphate. D-Ribose 5-phosphate <=> D-Ribulose 5-phosphate (R01056, EC 5.3.1.6). Catalysed by ribose 5-phosphate isomerase A: rpiA (Z4252).
6. D-Ribose 5-phosphate + D-Xylulose 5-phosphate <=> Sedoheptulose 7-phosphate + D-Glyceraldehyde 3-phosphate. Sedoheptulose 7-phosphate + D-Glyceraldehyde 3-phosphate <=> D-Ribose 5-phosphate + D-Xylulose 5-phosphate (R01641, EC 2.2.1.1). Catalysed by transketolase: tktB (Z3721), tktA (Z4279).
7. Sedoheptulose 7-phosphate + D-Glyceraldehyde 3-phosphate <=> D-Erythrose 4-phosphate + D-Fructose 6-phosphate (R08575, EC 2.2.1.2). Catalysed by transaldolase: talB (Z0008), talA (Z3720).
8. D-Erythrose 4-phosphate + D-Xylulose 5-phosphate <=> D-Fructose 6-phosphate + D-Glyceraldehyde 3-phosphate. D-Fructose 6-phosphate + D-Glyceraldehyde 3-phosphate <=> D-Erythrose 4-phosphate + D-Xylulose 5-phosphate (R01067, EC 2.2.1.1). Catalysed by transketolase: tktB, tktA.
9. D-Fructose 6-phosphate <=> alpha-D-Glucose 6-phosphate. alpha-D-Glucose 6-phosphate <=> D-Fructose 6-phosphate (R13199, EC 5.3.1.9). Catalysed by glucose-6-phosphate isomerase: pgi (Z5623).
10. alpha-D-Glucose 6-phosphate <=> beta-D-Glucose 6-phosphate (R02739, EC 5.3.1.9). Catalysed by glucose-6-phosphate isomerase: pgi.

Reaction sequence 2:
1. alpha-D-Glucose => alpha-D-Glucose 6-phosphate. ATP + alpha-D-Glucose <=> ADP + alpha-D-Glucose 6-phosphate (R01786, EC 2.7.1.2). Catalysed by glucokinase: glk (Z3654).
2. alpha-D-Glucose 6-phosphate <=> D-Fructose 6-phosphate. Reaction R13199 (pgi), as in step 9 of reaction sequence 1.
3. D-Fructose 6-phosphate => D-Fructose 1,6-bisphosphate. ATP + D-Fructose 6-phosphate <=> ADP + D-Fructose 1,6-bisphosphate (R00756, EC 2.7.1.11). Catalysed by 6-phosphofructokinase 1: pfkA (Z5460); 6-phosphofructokinase 2: pfkB (Z2752).
4. D-Fructose 1,6-bisphosphate <=> Glycerone phosphate + D-Glyceraldehyde 3-phosphate (R01068, EC 4.1.2.13). Catalysed by fructose-bisphosphate aldolase, class II: fba (Z4263), Z5687; fructose-bisphosphate aldolase, class I: Z3260.
5. Glycerone phosphate <=> D-Glyceraldehyde 3-phosphate. D-Glyceraldehyde 3-phosphate <=> Glycerone phosphate (R01015, EC 5.3.1.1). Catalysed by triosephosphate isomerase (TIM): tpiA (Z5464).
6. D-Glyceraldehyde 3-phosphate <=> 3-Phospho-D-glyceroyl phosphate. D-Glyceraldehyde 3-phosphate + Orthophosphate + NAD+ <=> 3-Phospho-D-glyceroyl phosphate + NADH + H+ (R01061, EC 1.2.1.12). Catalysed by glyceraldehyde 3-phosphate dehydrogenase (phosphorylating): gapC (Z2304), gapA (Z2818).
7. 3-Phospho-D-glyceroyl phosphate <=> 3-Phospho-D-glycerate. ATP + 3-Phospho-D-glycerate <=> ADP + 3-Phospho-D-glyceroyl phosphate (R01512, EC 2.7.2.3). Catalysed by phosphoglycerate kinase: pgk (Z4265).
8. 3-Phospho-D-glycerate <=> 2-Phospho-D-glycerate. 2-Phospho-D-glycerate <=> 3-Phospho-D-glycerate (R01518, EC 5.4.2.11, 5.4.2.12). Catalysed by 2,3-bisphosphoglycerate-dependent phosphoglycerate mutase: gpmA (Z0925); 2,3-bisphosphoglycerate-independent phosphoglycerate mutase: yibO (Z5039); 2,3-bisphosphoglycerate-dependent phosphoglycerate mutase: gpmB (Z5997).
9. 2-Phospho-D-glycerate <=> Phosphoenolpyruvate. 2-Phospho-D-glycerate <=> Phosphoenolpyruvate + H2O (R00658, EC 4.2.1.11). Catalysed by enolase 1/2/3: eno (Z4094).
10. Phosphoenolpyruvate => Pyruvate. ATP + Pyruvate <=> ADP + Phosphoenolpyruvate (R00200, EC 2.7.1.40). Catalysed by pyruvate kinase: pykF (Z2704), pykA (Z2906).

Reaction sequence 3:
1. Acetyl-CoA + Oxaloacetate <=> Citrate. Citrate + CoA <=> Acetyl-CoA + H2O + Oxaloacetate (R00351, EC 2.3.3.1, 2.3.3.5). Catalysed by citrate synthase: gltA (Z0873); 2-methylcitrate synthase: prpC (Z0428).
2. Citrate => Isocitrate. Citrate <=> cis-Aconitate + H2O (R01325, EC 4.2.1.3). Catalysed by aconitate hydratase 2 / 2-methylisocitrate dehydratase: acnB (Z0128); aconitate hydratase A / 2-methylisocitrate dehydratase: acnA (Z2532). Then: Isocitrate <=> cis-Aconitate + H2O (R01900, EC 4.2.1.3). Catalysed by aconitate hydratase 2 / 2-methylisocitrate dehydratase: acnB; aconitate hydratase A / 2-methylisocitrate dehydratase: acnA. Alternatively: Citrate <=> Isocitrate (R01324, EC 4.2.1.3). Catalysed by aconitate hydratase 2 / 2-methylisocitrate dehydratase: acnB; aconitate hydratase A / 2-methylisocitrate dehydratase: acnA.
3. Isocitrate => 2-Oxoglutarate. Isocitrate + NADP+ <=> Oxalosuccinate + NADPH + H+ (R01899, EC 1.1.1.42). Catalysed by isocitrate dehydrogenase: icdA (Z1865). Then: Oxalosuccinate <=> 2-Oxoglutarate + CO2 (R00268, EC 1.1.1.42). Catalysed by isocitrate dehydrogenase: icdA. Alternatively: Isocitrate + NADP+ <=> 2-Oxoglutarate + CO2 + NADPH + H+ (R00267, EC 1.1.1.42). Catalysed by isocitrate dehydrogenase: icdA.
4. 2-Oxoglutarate + Enzyme N6-(lipoyl)lysine => [Dihydrolipoyllysine-residue succinyltransferase] S-succinyldihydrolipoyllysine. 2-Oxoglutarate + Thiamin diphosphate <=> 3-Carboxy-1-hydroxypropyl-ThPP + CO2 (R00621, EC 1.2.4.2). Catalysed by 2-oxoglutarate dehydrogenase E1 component: sucA (Z0880). Then: 3-Carboxy-1-hydroxypropyl-ThPP + Enzyme N6-(lipoyl)lysine <=> [Dihydrolipoyllysine-residue succinyltransferase] S-succinyldihydrolipoyllysine + Thiamin diphosphate (R03316, EC 1.2.4.2). Catalysed by 2-oxoglutarate dehydrogenase E1 component: sucA. Alternatively: 2-Oxoglutarate + Enzyme N6-(lipoyl)lysine <=> [Dihydrolipoyllysine-residue succinyltransferase] S-succinyldihydrolipoyllysine + CO2 (R01700, EC 1.2.4.2). Catalysed by 2-oxoglutarate dehydrogenase E1 component: sucA.
5. [Dihydrolipoyllysine-residue succinyltransferase] S-succinyldihydrolipoyllysine => Succinyl-CoA + Enzyme N6-(dihydrolipoyl)lysine. Succinyl-CoA + Enzyme N6-(dihydrolipoyl)lysine <=> CoA + [Dihydrolipoyllysine-residue succinyltransferase] S-succinyldihydrolipoyllysine (R02570, EC 2.3.1.61). Catalysed by 2-oxoglutarate dehydrogenase E2 component (dihydrolipoamide succinyltransferase): sucB (Z0881).
6. Enzyme N6-(dihydrolipoyl)lysine => Enzyme N6-(lipoyl)lysine. Enzyme N6-(dihydrolipoyl)lysine + NAD+ <=> Enzyme N6-(lipoyl)lysine + NADH + H+ (R07618, EC 1.8.1.4). Catalysed by dihydrolipoyl dehydrogenase: lpdA (Z0126).
7. Succinyl-CoA <=> Succinate. ATP + Succinate + CoA <=> ADP + Orthophosphate + Succinyl-CoA (R00405, EC 6.2.1.5). Catalysed by succinyl-CoA synthetase alpha subunit: sucD (Z0883); succinyl-CoA synthetase beta subunit: sucC (Z0882).
8. Succinate <=> Fumarate. Quinone + Succinate <=> Hydroquinone + Fumarate (R02164, EC 1.3.5.1). Catalysed by succinate dehydrogenase flavoprotein subunit: sdhA (Z0877); succinate dehydrogenase iron-sulfur subunit: sdhB (Z0878); succinate dehydrogenase cytochrome b subunit: sdhC (Z0875); succinate dehydrogenase membrane anchor subunit: sdhD (Z0876); succinate dehydrogenase flavoprotein subunit: frdA (Z5762); succinate dehydrogenase iron-sulfur subunit: frdB (Z5760); succinate dehydrogenase subunit C: frdC (Z5759); succinate dehydrogenase subunit D: frdD (Z5758).
9. Fumarate <=> (S)-Malate. (S)-Malate <=> Fumarate + H2O (R01082, EC 4.2.1.2). Catalysed by fumarate hydratase, class I: Z0887, fumA (Z2615), fumB (Z5724); fumarate hydratase, class II: fumC (Z2614).
10. (S)-Malate => Oxaloacetate. (S)-Malate + NAD+ <=> Oxaloacetate + NADH + H+ (R00342, EC 1.1.1.37). Catalysed by malate dehydrogenase: mdh (Z4595). Alternatively: (S)-Malate + Quinone <=> Oxaloacetate + Hydroquinone (R00361, EC 1.1.5.4). Catalysed by malate dehydrogenase (quinone): yojH (Z3468).

Reaction sequence 4 (genes listed for only part of it):
1. Oxaloacetate + Propanoyl-CoA <=> 2-Methylcitrate. 2-Methylcitrate + CoA <=> Propanoyl-CoA + Oxaloacetate + H2O (R00931, EC 2.3.3.5). Catalysed by 2-methylcitrate synthase: prpC.
2. 2-Methylcitrate => 2-Methyl-trans-aconitate. Reaction R11263. No gene is listed for this step.
3. 2-Methyl-trans-aconitate => (Z)-But-2-ene-1,2,3-tricarboxylate. Reaction R11264. No gene is listed for this step.
  Alternative to steps 2-3: 2-Methylcitrate => (Z)-But-2-ene-1,2,3-tricarboxylate. 2-Methylcitrate <=> (Z)-But-2-ene-1,2,3-tricarboxylate + H2O (R04424, EC 4.2.1.79). Catalysed by 2-methylcitrate dehydratase: prpD (Z0429).
4. (Z)-But-2-ene-1,2,3-tricarboxylate <=> (2S,3R)-3-Hydroxybutane-1,2,3-tricarboxylate. (2S,3R)-3-Hydroxybutane-1,2,3-tricarboxylate <=> (Z)-But-2-ene-1,2,3-tricarboxylate + H2O (R04425, EC 4.2.1.99). Catalysed by aconitate hydratase 2 / 2-methylisocitrate dehydratase: acnB; aconitate hydratase A / 2-methylisocitrate dehydratase: acnA.
5. (2S,3R)-3-Hydroxybutane-1,2,3-tricarboxylate <=> Succinate. (2S,3R)-3-Hydroxybutane-1,2,3-tricarboxylate <=> Pyruvate + Succinate (R00409, EC 4.1.3.30). Catalysed by isocitrate/methylisocitrate lyase: aceA (Z5601); methylisocitrate lyase: prpB (Z0427).
6. Succinate <=> Fumarate. Reaction R02164 (sdhA, sdhB, sdhC, sdhD, frdA, frdB, frdC, frdD), as in step 8 of reaction sequence 3.
7. Fumarate <=> (S)-Malate. Reaction R01082 (Z0887, fumA, fumB, fumC), as in step 9 of reaction sequence 3.
8. (S)-Malate => Oxaloacetate. Reaction R00342 (mdh), as in step 10 of reaction sequence 3. Alternatively: Reaction R00361 (yojH), as in step 10 of reaction sequence 3.

Reaction sequence 5:
1. Acetyl-CoA + Oxaloacetate <=> Citrate. Reaction R00351 (gltA, prpC), as in step 1 of reaction sequence 3.
2. Citrate => cis-Aconitate. Reaction R01325 (acnB, acnA), as in step 2 of reaction sequence 3.
3. cis-Aconitate => Isocitrate. Reaction R01900 (acnB, acnA), as in step 2 of reaction sequence 3.
4. Isocitrate => Glyoxylate. Isocitrate <=> Succinate + Glyoxylate (R00479, EC 4.1.3.1). Catalysed by isocitrate/methylisocitrate lyase: aceA.
5. Acetyl-CoA + Glyoxylate <=> (S)-Malate. (S)-Malate + CoA <=> Acetyl-CoA + H2O + Glyoxylate (R00472, EC 2.3.3.9). Catalysed by malate synthase: aceB (Z5600).
6. (S)-Malate <=> Oxaloacetate. Reaction R00342 (mdh), as in step 10 of reaction sequence 3.

Reaction sequence 6:
1. beta-D-Glucose 6-phosphate => D-Glucono-1,5-lactone 6-phosphate. Reaction R02736 (zwf), as in step 1 of reaction sequence 1.
2. D-Glucono-1,5-lactone 6-phosphate => 6-Phospho-D-gluconate. Reaction R02035 (ybhE), as in step 2 of reaction sequence 1.
3. 6-Phospho-D-gluconate => 2-Dehydro-3-deoxy-6-phospho-D-gluconate. 6-Phospho-D-gluconate <=> 2-Dehydro-3-deoxy-6-phospho-D-gluconate + H2O (R02036, EC 4.2.1.12). Catalysed by phosphogluconate dehydratase: edd (Z2903).
4. 2-Dehydro-3-deoxy-6-phospho-D-gluconate <=> D-Glyceraldehyde 3-phosphate + Pyruvate (R05605, EC 4.1.2.14). Catalysed by 2-dehydro-3-deoxyphosphogluconate aldolase / (4S)-4-hydroxy-2-oxoglutarate aldolase: eda (Z2902).

Reaction sequence 7:
1. Glycine + Lipoylprotein <=> [Protein]-S8-aminomethyldihydrolipoyllysine + CO2 (R03425, EC 1.4.4.2). Catalysed by glycine cleavage system P protein (glycine dehydrogenase): gcvP (Z4240).
2. [Protein]-S8-aminomethyldihydrolipoyllysine + Tetrahydrofolate <=> Dihydrolipoylprotein + 5,10-Methylenetetrahydrofolate + Ammonia (R04125, EC 2.1.2.10). Catalysed by glycine cleavage system T protein (aminomethyltransferase): gcvT (Z4242).
3. Dihydrolipoylprotein => Lipoylprotein. Dihydrolipoylprotein + NAD+ <=> Lipoylprotein + NADH + H+ (R03815, EC 1.8.1.4). Catalysed by dihydrolipoyl dehydrogenase: lpdA.
4. From the substrate of step 2: Glycine + Tetrahydrofolate => Ammonia + 5,10-Methylenetetrahydrofolate. Glycine + Tetrahydrofolate + NAD+ <=> 5,10-Methylenetetrahydrofolate + Ammonia + CO2 + NADH + H+ (R01221, EC 1.4.1.27). Catalysed by glycine cleavage system P protein (glycine dehydrogenase): gcvP; dihydrolipoyl dehydrogenase: lpdA; glycine cleavage system T protein (aminomethyltransferase): gcvT; glycine cleavage system H protein: gcvH (Z4241).

Reaction sequence 8:
1. 3-Phospho-D-glycerate => 3-Phosphonooxypyruvate. 3-Phospho-D-glycerate + NAD+ <=> 3-Phosphonooxypyruvate + NADH + H+ (R01513, EC 1.1.1.95). Catalysed by D-3-phosphoglycerate dehydrogenase / 2-oxoglutarate reductase: serA (Z4251).
2. 3-Phosphonooxypyruvate => O-Phospho-L-serine. O-Phospho-L-serine + 2-Oxoglutarate <=> 3-Phosphonooxypyruvate + L-Glutamate (R04173, EC 2.6.1.52). Catalysed by phosphoserine aminotransferase: serC (Z1253).
3. O-Phospho-L-serine => L-Serine. O-Phospho-L-serine + H2O <=> L-Serine + Orthophosphate (R00582, EC 3.1.3.3). Catalysed by phosphoserine phosphatase: serB (Z5989).

Reaction sequence 9:
1. Pyruvate + Thiamin diphosphate => 2-(alpha-Hydroxyethyl)thiamine diphosphate. Pyruvate + Thiamin diphosphate <=> 2-(alpha-Hydroxyethyl)thiamine diphosphate + CO2 (R00014, EC 1.2.4.1). Catalysed by pyruvate dehydrogenase E1 component: aceE (Z0124).
2. 2-(alpha-Hydroxyethyl)thiamine diphosphate + Enzyme N6-(lipoyl)lysine <=> [Dihydrolipoyllysine-residue acetyltransferase] S-acetyldihydrolipoyllysine + Thiamin diphosphate (R03270, EC 1.2.4.1). Catalysed by pyruvate dehydrogenase E1 component: aceE.
3. [Dihydrolipoyllysine-residue acetyltransferase] S-acetyldihydrolipoyllysine => Acetyl-CoA + Enzyme N6-(dihydrolipoyl)lysine. Acetyl-CoA + Enzyme N6-(dihydrolipoyl)lysine <=> CoA + [Dihydrolipoyllysine-residue acetyltransferase] S-acetyldihydrolipoyllysine (R02569, EC 2.3.1.12). Catalysed by pyruvate dehydrogenase E2 component (dihydrolipoyllysine-residue acetyltransferase): aceF (Z0125).
  Alternative to steps 1-3: Pyruvate => Acetyl-CoA. Pyruvate + CoA + NAD+ <=> Acetyl-CoA + CO2 + NADH + H+ (R00209, EC 1.2.1.104). Catalysed by pyruvate dehydrogenase E1 component: aceE; dihydrolipoyl dehydrogenase: lpdA; pyruvate dehydrogenase E2 component (dihydrolipoyllysine-residue acetyltransferase): aceF. Alternatively: 2 Reduced ferredoxin + Acetyl-CoA + CO2 + 2 H+ <=> 2 Oxidized ferredoxin + Pyruvate + CoA (R01196, EC 1.2.7.1). Catalysed by pyruvate-ferredoxin/flavodoxin oxidoreductase: ydbK (Z2332). Alternatively: Pyruvate + CoA + Oxidized flavodoxin <=> Acetyl-CoA + CO2 + Reduced flavodoxin (R10866, EC 1.2.8.1). Catalysed by pyruvate-ferredoxin/flavodoxin oxidoreductase: ydbK.
4. Enzyme N6-(dihydrolipoyl)lysine => Enzyme N6-(lipoyl)lysine. Reaction R07618 (lpdA), as in step 6 of reaction sequence 3.

Reaction sequence 10:
1. L-Serine => O-Acetyl-L-serine. L-Serine + Acetyl-CoA <=> O-Acetyl-L-serine + CoA (R00586, EC 2.3.1.30). Catalysed by serine O-acetyltransferase: cysE (Z5034).
2. O-Acetyl-L-serine + Hydrogen sulfide => L-Cysteine. O-Acetyl-L-serine + Hydrogen sulfide <=> L-Cysteine + Acetate (R00897, EC 2.5.1.47). Catalysed by cysteine synthase: cysK (Z3680).

Reaction sequence 11:
1. Acetyl-CoA <=> Acetyl phosphate. Acetyl-CoA + Orthophosphate <=> CoA + Acetyl phosphate (R00230, EC 2.3.1.8). Catalysed by phosphate acetyltransferase: pta (Z3559).
2. Acetyl phosphate <=> Acetate. ATP + Acetate <=> ADP + Acetyl phosphate (R00315, EC 2.7.2.1). Catalysed by acetate kinase: ackA (Z3558).

Reaction sequence 12 (genes listed for only part of it):
1. CO2 + D-Ribulose 1,5-bisphosphate => 3-Phospho-D-glycerate. Reaction R00024. No gene is listed for this step.
2. 3-Phospho-D-glycerate <=> 3-Phospho-D-glyceroyl phosphate. Reaction R01512 (pgk), as in step 7 of reaction sequence 2.
3. 3-Phospho-D-glyceroyl phosphate <=> D-Glyceraldehyde 3-phosphate. Reaction R01061 (gapC, gapA), as in step 6 of reaction sequence 2.
4. D-Glyceraldehyde 3-phosphate <=> Glycerone phosphate. Reaction R01015 (tpiA), as in step 5 of reaction sequence 2.
5. D-Glyceraldehyde 3-phosphate + Glycerone phosphate <=> D-Fructose 1,6-bisphosphate. Reaction R01068 (fba, Z5687, Z3260), as in step 4 of reaction sequence 2.
6. D-Fructose 1,6-bisphosphate => D-Fructose 6-phosphate. D-Fructose 1,6-bisphosphate + H2O <=> D-Fructose 6-phosphate + Orthophosphate (R00762, EC 3.1.3.11). Catalysed by fructose-1,6-bisphosphatase II: yggF (Z4275), glpX (Z5470); fructose-1,6-bisphosphatase I: fbp (Z5842).
7. D-Fructose 6-phosphate + D-Glyceraldehyde 3-phosphate <=> D-Erythrose 4-phosphate + D-Xylulose 5-phosphate. Reaction R01067 (tktB, tktA), as in step 8 of reaction sequence 1.
8. D-Erythrose 4-phosphate + Glycerone phosphate => Sedoheptulose 1,7-bisphosphate. Sedoheptulose 1,7-bisphosphate <=> Glycerone phosphate + D-Erythrose 4-phosphate (R01829, EC 4.1.2.13). Catalysed by fructose-bisphosphate aldolase, class II: fba, Z5687; fructose-bisphosphate aldolase, class I: Z3260.
9. From the product of step 7: D-Erythrose 4-phosphate + D-Fructose 6-phosphate <=> Sedoheptulose 7-phosphate + D-Glyceraldehyde 3-phosphate. Reaction R08575 (talB, talA), as in step 7 of reaction sequence 1.
10. From the product of step 8: Sedoheptulose 1,7-bisphosphate => Sedoheptulose 7-phosphate. Reaction R01845. No gene is listed for this step.
11. Sedoheptulose 7-phosphate + D-Glyceraldehyde 3-phosphate <=> D-Ribose 5-phosphate + D-Xylulose 5-phosphate. Reaction R01641 (tktB, tktA), as in step 6 of reaction sequence 1.
12. D-Ribose 5-phosphate <=> D-Ribulose 5-phosphate. Reaction R01056 (rpiA), as in step 5 of reaction sequence 1.
13. From the product of step 11: D-Xylulose 5-phosphate <=> D-Ribulose 5-phosphate. Reaction R01529 (rpe), as in step 4 of reaction sequence 1.
14. D-Ribulose 5-phosphate => D-Ribulose 1,5-bisphosphate. ATP + D-Ribulose 5-phosphate <=> ADP + D-Ribulose 1,5-bisphosphate (R01523, EC 2.7.1.19). Catalysed by phosphoribulokinase: prkB (Z4716).

Reaction sequence 13 (genes listed for only part of it):
1. Acetyl-CoA <=> Pyruvate. Reaction R01196 (ydbK), as in the alternative to steps 1-3 of reaction sequence 9. Alternatively: Reaction R10866 (ydbK), as in the alternative to steps 1-3 of reaction sequence 9.
2. Pyruvate => Phosphoenolpyruvate. ATP + Pyruvate + H2O <=> AMP + Phosphoenolpyruvate + Orthophosphate (R00199, EC 2.7.9.2). Catalysed by pyruvate, water dikinase: ppsA (Z2731).
3. Phosphoenolpyruvate => Oxaloacetate. Orthophosphate + Oxaloacetate <=> H2O + Phosphoenolpyruvate + CO2 (R00345, EC 4.1.1.31). Catalysed by phosphoenolpyruvate carboxylase: ppc (Z5514).
4. Oxaloacetate <=> (S)-Malate. Reaction R00342 (mdh), as in step 10 of reaction sequence 3.
5. (S)-Malate <=> Fumarate. Reaction R01082 (Z0887, fumA, fumB, fumC), as in step 9 of reaction sequence 3.
6. Fumarate <=> Succinate. Reaction R02164 (sdhA, sdhB, sdhC, sdhD, frdA, frdB, frdC, frdD), as in step 8 of reaction sequence 3.
7. Succinate <=> Succinyl-CoA. Reaction R00405 (sucD, sucC), as in step 7 of reaction sequence 3.
8. Succinyl-CoA <=> 2-Oxoglutarate. Reaction R01197. No gene is listed for this step.
9. 2-Oxoglutarate <=> Isocitrate. Reaction R00267 (icdA), as in step 3 of reaction sequence 3.
10. Isocitrate => cis-Aconitate. Reaction R01900 (acnB, acnA), as in step 2 of reaction sequence 3.
11. cis-Aconitate => Citrate. Reaction R01325 (acnB, acnA), as in step 2 of reaction sequence 3.
12. Citrate => (3S)-Citryl-CoA. Reaction R01322. No gene is listed for this step.
13. (3S)-Citryl-CoA => Oxaloacetate + Acetyl-CoA. Reaction R00354. No gene is listed for this step.

Further reactions:
  Acetyl-CoA => Malonyl-CoA. ATP + Acetyl-CoA + HCO3- <=> ADP + Orthophosphate + Malonyl-CoA (R00742, EC 6.4.1.2). Catalysed by acetyl-CoA carboxylase, biotin carboxylase subunit: accC (Z4616); acetyl-CoA carboxylase carboxyl transferase subunit alpha: accA (Z0197); acetyl-CoA carboxylase carboxyl transferase subunit beta: accD (Z3578); acetyl-CoA carboxylase biotin carboxyl carrier protein: accB (Z4615).
  3-Hydroxypropionyl-CoA => Propenoyl-CoA. 3-Hydroxypropionyl-CoA <=> Propenoyl-CoA + H2O (R03045, EC 4.2.1.17). Catalysed by 3-hydroxyacyl-CoA dehydrogenase / enoyl-CoA hydratase / 3-hydroxybutyryl-CoA epimerase: Z3604; 3-hydroxyacyl-CoA dehydrogenase / enoyl-CoA hydratase / 3-hydroxybutyryl-CoA epimerase / enoyl-CoA isomerase: fadB (Z5367).
  (R)-Methylmalonyl-CoA <=> Succinyl-CoA (R00833, EC 5.4.99.2). Catalysed by methylmalonyl-CoA mutase: sbm (Z4254).
  Crotonoyl-CoA <=> (S)-3-Hydroxybutanoyl-CoA. (S)-3-Hydroxybutanoyl-CoA <=> Crotonoyl-CoA + H2O (R03026, EC 4.2.1.17). Catalysed by 3-hydroxyacyl-CoA dehydrogenase / enoyl-CoA hydratase / 3-hydroxybutyryl-CoA epimerase: Z3604; 3-hydroxyacyl-CoA dehydrogenase / enoyl-CoA hydratase / 3-hydroxybutyryl-CoA epimerase / enoyl-CoA isomerase: fadB.
  (S)-3-Hydroxybutanoyl-CoA <=> Acetoacetyl-CoA. (S)-3-Hydroxybutanoyl-CoA + NAD+ <=> Acetoacetyl-CoA + NADH + H+ (R01975, EC 1.1.1.35). Catalysed by 3-hydroxyacyl-CoA dehydrogenase / enoyl-CoA hydratase / 3-hydroxybutyryl-CoA epimerase: Z3604; 3-hydroxyacyl-CoA dehydrogenase / enoyl-CoA hydratase / 3-hydroxybutyryl-CoA epimerase / enoyl-CoA isomerase: fadB.
  Acetoacetyl-CoA <=> Acetyl-CoA. 2 Acetyl-CoA <=> CoA + Acetoacetyl-CoA (R00238, EC 2.3.1.9). Catalysed by acetyl-CoA C-acetyltransferase: yqeF (Z4164).
  Hydrogen peroxide => Oxygen. 2 Hydrogen peroxide <=> Oxygen + 2 H2O (R00009, EC 1.11.1.6). Catalysed by catalase: katE (Z2761).
  Glycine => L-Serine. 5,10-Methylenetetrahydrofolate + Glycine + H2O <=> Tetrahydrofolate + L-Serine (R00945, EC 2.1.2.1). Catalysed by glycine hydroxymethyltransferase: glyA (Z3827).
  (S)-Malate <=> Pyruvate. (S)-Malate + NAD+ <=> Pyruvate + CO2 + NADH + H+ (R00214, EC 1.1.1.38). Catalysed by malate dehydrogenase (oxaloacetate-decarboxylating): sfcA (Z2231).
  Acetate => Acetyl-CoA. ATP + Acetate + CoA <=> AMP + Diphosphate + Acetyl-CoA (R00235, EC 6.2.1.1). Catalysed by acetyl-CoA synthetase: acs (Z5668).
  CO2 => Formate. CO2 + Hydrogen <=> Formate (R12754, EC 1.17.98.5). Catalysed by formate dehydrogenase (hydrogenase) / hydrogen-dependent carbon dioxide reductase: fdhF (Z5678).
  10-Formyltetrahydrofolate => 5,10-Methenyltetrahydrofolate. 5,10-Methenyltetrahydrofolate + H2O <=> 10-Formyltetrahydrofolate + H+ (R01655, EC 3.5.4.9). Catalysed by methylenetetrahydrofolate dehydrogenase (NADP+) / methenyltetrahydrofolate cyclohydrolase: folD (Z0684).
  5,10-Methenyltetrahydrofolate => 5,10-Methylenetetrahydrofolate. 5,10-Methylenetetrahydrofolate + NADP+ <=> 5,10-Methenyltetrahydrofolate + NADPH (R01220, EC 1.5.1.5). Catalysed by methylenetetrahydrofolate dehydrogenase (NADP+) / methenyltetrahydrofolate cyclohydrolase: folD.
  5,10-Methylenetetrahydrofolate => 5-Methyltetrahydrofolate. 5-Methyltetrahydrofolate + NAD+ <=> 5,10-Methylenetetrahydrofolate + NADH + H+ (R07168, EC 1.5.1.54). Catalysed by methylenetetrahydrofolate reductase (NADH): metF (Z5496).
  2-Dehydro-3-deoxy-D-gluconate => 2-Dehydro-3-deoxy-6-phospho-D-gluconate. ATP + 2-Dehydro-3-deoxy-D-gluconate <=> ADP + 2-Dehydro-3-deoxy-6-phospho-D-gluconate (R01541, EC 2.7.1.45). Catalysed by 2-dehydro-3-deoxygluconokinase: kdgK (Z4940).
  Oxaloacetate => Phosphoenolpyruvate. ATP + Oxaloacetate <=> ADP + Phosphoenolpyruvate + CO2 (R00341, EC 4.1.1.49). Catalysed by phosphoenolpyruvate carboxykinase (ATP): pckA (Z4758).
  (S)-Malate <=> Pyruvate + CO2. (S)-Malate + NADP+ <=> Pyruvate + CO2 + NADPH + H+ (R00216, EC 1.1.1.40). Catalysed by malate dehydrogenase (oxaloacetate-decarboxylating)(NADP+): Z3719.
  D-Ribose 5-phosphate <=> 5-Phospho-alpha-D-ribose 1-diphosphate. ATP + D-Ribose 5-phosphate <=> AMP + 5-Phospho-alpha-D-ribose 1-diphosphate (R01049, EC 2.7.6.1). Catalysed by ribose-phosphate pyrophosphokinase: prsA (Z1978).
  L-Glutamate => L-threo-3-Methylaspartate. L-threo-3-Methylaspartate <=> L-Glutamate (R00262, EC 5.4.99.1). Catalysed by methylaspartate mutase sigma subunit: Z0895; methylaspartate mutase epsilon subunit: Z0893.
  L-threo-3-Methylaspartate => Mesaconate. L-threo-3-Methylaspartate <=> Mesaconate + Ammonia (R03696, EC 4.3.1.2). Catalysed by methylaspartate ammonia-lyase: Z0892.
  Succinate semialdehyde <=> 4-Hydroxybutanoic acid. 4-Hydroxybutanoic acid + NAD+ <=> Succinate semialdehyde + NADH + H+ (R01644, EC 1.1.1.61). Catalysed by 4-hydroxybutyrate dehydrogenase / sulfolactaldehyde 3-reductase: yihU (Z5420).
  2-Oxoglutarate => Succinyl-CoA. 2-Oxoglutarate + CoA + NAD+ <=> Succinyl-CoA + CO2 + NADH + H+ (R08549, EC 1.2.1.105). Catalysed by 2-oxoglutarate dehydrogenase E1 component: sucA; dihydrolipoyl dehydrogenase: lpdA; 2-oxoglutarate dehydrogenase E2 component (dihydrolipoamide succinyltransferase): sucB.
  alpha-D-Glucose 6-phosphate <=> beta-D-Fructose 6-phosphate (R02740, EC 5.3.1.9). Catalysed by glucose-6-phosphate isomerase: pgi.
  L-Serine => Ammonia + Pyruvate. L-Serine <=> Pyruvate + Ammonia (R00220, EC 4.3.1.17, 4.3.1.19). Catalysed by L-serine dehydratase: sdaA (Z2857), sdaB (Z4114), Z4464; threonine dehydratase: tdcB (Z4469), ilvA (Z5283).
  Ammonia => Carbamoyl phosphate. ATP + Ammonia + HCO3- <=> ADP + Carbamoyl phosphate + H2O (R00150, EC 2.7.2.2). Catalysed by carbamate kinase: yahI (Z0412), arcC (Z0676), yqeA (Z4213).
  Formate => CO2. Formate + NAD+ <=> H+ + CO2 + NADH (R00519, EC 1.17.1.9). Catalysed by formate dehydrogenase major subunit: fdoG (Z5436); formate dehydrogenase iron-sulfur subunit: fdoH (Z5435); formate dehydrogenase subunit gamma: fdoI (Z5434).
  D-Gluconic acid => 6-Phospho-D-gluconate. ATP + D-Gluconic acid <=> ADP + 6-Phospho-D-gluconate (R01737, EC 2.7.1.12). Catalysed by gluconokinase: gntK (Z4805).
  Formaldehyde => Formate. S-Formylglutathione + H2O <=> Formate + Glutathione (R00527, EC 3.1.2.12). Catalysed by S-formylglutathione hydrolase: yaiM (Z0455), yeiG (Z3410).
  Formaldehyde => Formate. S-(Hydroxymethyl)glutathione + NAD+ <=> S-Formylglutathione + NADH + H+ (R06983, EC 1.1.1.284). Catalysed by S-(hydroxymethyl)glutathione dehydrogenase / alcohol dehydrogenase: adhC (Z0456).

This pathway is Carbon metabolism - Escherichia coli O157:H7 EDL933 (EHEC).
KEGG pathway ece01200
Class: Pathway map

Modules complete in this genome:
  Serine biosynthesis, glycerate-3P => serine (M00020)
  Cysteine biosynthesis, serine => cysteine (M00021)
  Citrate cycle, first carbon oxidation, oxaloacetate => 2-oxoglutarate (M00010)
  Citrate cycle, second carbon oxidation, 2-oxoglutarate => oxaloacetate (M00011)
  Glyoxylate cycle (M00012)
  Glycolysis, core module involving three-carbon compounds (M00002)
  Pentose phosphate pathway (Pentose phosphate cycle) (M00004)
  PRPP biosynthesis, ribose-5P => PRPP (M00005)
  Pentose phosphate pathway, oxidative phase, glucose-6P => ribulose-5P (M00006)
  Glycolysis (Embden-Meyerhof pathway), glucose => pyruvate (M00001)
  Pentose phosphate pathway, non-oxidative phase, fructose-6P => ribose-5P (M00007)
  Entner-Doudoroff pathway, glucose-6P => glyceraldehyde-3P + pyruvate (M00008)
  Citrate cycle (TCA cycle, Krebs cycle) (M00009)
  Glycine cleavage system (M00621)
  Phosphate acetyltransferase-acetate kinase pathway, acetyl-CoA => acetate (M00579)
  CAM (Crassulacean acid metabolism), dark (M00168)
  Pyruvate oxidation, pyruvate => acetyl-CoA (M00307)
  Methylcitrate cycle (M00982)
